Nitrogen metabolism in Shewanella woodyi ATCC 51908
Subsystem of KBase model GCF_000019525.1, a genome-scale metabolic model of Shewanella woodyi ATCC 51908. It holds 7 reactions and 6 genes.
The model file names no subsystems; reactions are grouped by the subsystem or pathway that their identifiers have in BiGG, VMH, KEGG or MetaCyc, so a group may be only a fragment of its pathway.

reaction | equation | compartment | EC | gene rule | PMID
nitric-oxide:oxidized azurin oxidoreductase | H2O + NO + Oxidized azurin <=> 2 H+ + Nitrite + Reduced azurin | cytosol | 1.7.2.1 | SWOO_RS07225 | -
ammonium-hydroxide:NADP+ oxidoreductase | 3 NADH + 5 H+ + Nitrite => 2 H2O + 3 NAD + NH3 | cytosol | 1.6.6.-, 1.7.1.15, 1.7.1.4 | SWOO_RS09625 and SWOO_RS09620 | -
ammonia:ferricytochrome-c oxidoreductase | 2 H2O + NH3 + 6 Cytochrome c3+ <=> 8 H+ + Nitrite + 6 Cytochrome c2+ | cytosol | 1.7.2.2 | SWOO_RS04955 | -
Nitrite reductase (NAD(P)H) | 3 NADPH + 5 H+ + Nitrite => 2 H2O + 3 NADP + NH3 | cytosol | 1.7.1.4 | SWOO_RS09620 or SWOO_RS09625 | -
carbonate hydro-lyase (carbon-dioxide-forming) | H+ + H2CO3 <=> H2O + CO2 | cytosol | 4.2.1.1 | SWOO_RS11205 | -
nitric oxide, NAD(P)H2:oxygen oxidoreductase | NADH + 2 O2 + 2 NO <=> NAD + H+ + 2 Nitrate | cytosol | 1.14.12.17 | SWOO_RS03520 | -
nitric oxide, NADPH2:oxygen oxidoreductase | NADPH + 2 O2 + 2 NO <=> NADP + H+ + 2 Nitrate | cytosol | 1.14.12.17 | SWOO_RS03520 | -

Genes: SWOO_RS09625, SWOO_RS09620, SWOO_RS07225, SWOO_RS11205, SWOO_RS03520, SWOO_RS04955